Galactose metabolism in Actinobacillus pleuropneumoniae serovar 12 str 1096
Subsystem of AGORA2 Actinobacillus pleuropneumoniae serovar 12 str 1096, a genome-scale metabolic model of Actinobacillus pleuropneumoniae serovar 12 str 1096, version 2.01. It holds 8 reactions and 13 genes.

reaction | equation | compartment | EC | gene rule | PMID
2-dehydro-3-deoxy-6-phosphogalactonate aldolase | 2-Dehydro-3-deoxy-D-galactonate 6-phosphate ⇌ Glyceraldehyde 3-phosphate + Pyruvate | cytosol | 4.1.2.21 | folB or DRF63_RS05745 or APPSER12_RS06895 | -
3-Ketolactose galactohydrolase | 3-Ketolactose + H2O ⇌ 3-Keto-beta-D-galactose + beta D-glucose | cytosol | - | WP_005615341.1 or APPSER12_RS05105 | -
b-galactosidase | H2O + Lactose → D-Galactose + D-glucose | cytosol | 3.2.1.23 | (APPSER12_RS05105 or WP_005615341.1) or (WP_005615341.1 or APPSER12_RS05105) | -
Galactokinase | ATP + D-Galactose → ADP + D-galactopyranose 1-phosphate + H+ | cytosol | 2.7.1.6 | WP_005608209.1 or APPSER12_RS05095 | -
Galactose-1-Phosphate Uridylyltransferase | D-galactopyranose 1-phosphate + H+ + UTP ⇌ Diphosphate + UDP-D-galactose(2-) | cytosol | 2.7.7.10, 2.7.7.64 | APPSER12_RS05090 or WP_005608207.1 | -
UDPglucose 4-Epimerase | UDPglucose ⇌ UDP-D-galactose(2-) | cytosol | 5.1.3.2 | WP_005615711.1 or APPSER12_RS06630 | -
UDPglucose-Hexose-1-Phosphate Uridylyltransferase | D-galactopyranose 1-phosphate + UDPglucose ⇌ D-Glucose 1-phosphate + UDP-D-galactose(2-) | cytosol | 2.7.7.12 | - | -
UTP-Glucose-1-Phosphate Uridylyltransferase | D-Glucose 1-phosphate + H+ + UTP ⇌ Diphosphate + UDPglucose | cytosol | 2.7.7.9 | APPSER12_RS03270 or WP_005614900.1 | -